One subsystem of Lactobacillus sp. HMSC073B09 (Tjmoutinho/Lactobacillus), a genome-scale metabolic model of Lactobacillus sp. HMSC073B09: 4 reactions and 3 genes.
The model file names no subsystems; reactions are grouped by the subsystem or pathway that their identifiers have in BiGG, VMH, KEGG or MetaCyc, so a group may be only a fragment of its pathway.

1. Palmitoyl-CoA:retinol O-acyltransferase, EC 2.3.1.76
   Palmitoyl-CoA + Retinol ⇌ CoA + Retinol palmitate  (cytosol)
   Genes: 1739438_._3_._peg_._1977

2. Acyl-CoA:retinol O-acyltransferase, EC 2.3.1.76
   Retinol + Acyl-CoA ⇌ CoA + H+ + Retinyl ester  (cytosol)
   Genes: 1739438_._3_._peg_._1977

3. Retinol:NAD+ oxidoreductase, EC 1.1.1.1, 1.1.1.105
   NAD + Retinol ⇌ NADH + H+ + Retinal  (cytosol)
   Genes: 1739438_._3_._peg_._1046 or 1739438_._3_._peg_._1257

4. Palmitoyl-CoA:retinol O-acyltransferase, EC 2.3.1.76
   Palmitoyl-CoA + 11-cis-Retinol ⇌ CoA + 11-cis-Retinyl palmitate  (cytosol)
   Genes: 1739438_._3_._peg_._1977

Subsystem: Retinol metabolism